One subsystem of Eggerthella lenta A2 (maitevs/proyecto_redes), a genome-scale metabolic model of Eggerthella lenta: 5 reactions and 14 genes.
The model file names no subsystems; reactions are grouped by the subsystem or pathway that their identifiers have in BiGG, VMH, KEGG or MetaCyc, so a group may be only a fragment of its pathway.

reaction | equation | compartment | EC | gene rule | PMID
2-Hydroxybutyrate:NAD+ Oxidoreductase | 2-Hydroxybutyrate + Nicotinamide adenine dinucleotide <-> 2-Oxobutanoate + Proton + Nicotinamide adenine dinucleotide - reduced | cytosol | 1.1.1.27 | Eggerthella_lenta_A2_CDS_2425_CDS or Eggerthella_lenta_A2_CDS_2425 | -
Acetoacetyl Coenzyme A:Acetate Coa-Transferase | Acetoacetate + ATP-energy + Coenzyme A -> Acetoacetyl-CoA + AMP + Diphosphate | cytosol | 6.2.1.16 | (Eggerthella_lenta_A2_CDS_2876 or Eggerthella_lenta_A2_CDS_40 or Eggerthella_lenta_A2_CDS_1704_CDS or Eggerthella_lenta_A2_CDS_1739 or Eggerthella_lenta_A2_CDS_2876_CDS or Eggerthella_lenta_A2_CDS_1739_CDS or Eggerthella_lenta_A2_CDS_40_CDS or Eggerthella_lenta_A2_CDS_1704) and unknown gene | -
3-Oxopropanoate:NADP+ oxidoreductase (decarboxylating, CoA-acetylating) | Coenzyme A + 3-oxopropanoate + Nicotinamide adenine dinucleotide phosphate <-> Proton + Malonyl-CoA + Nicotinamide adenine dinucleotide phosphate - reduced | cytosol | - | Eggerthella_lenta_A2_CDS_2001_CDS or Eggerthella_lenta_A2_CDS_2001 | -
Malonyl CoA pyruvate carboxytransferase | Malonyl-CoA + Pyruvate <-> Acetyl-CoA + Oxaloacetate | cytosol | - | Eggerthella_lenta_A2_CDS_1572_CDS or Eggerthella_lenta_A2_CDS_1572 | -
S 2 Methyl 3 oxopropanoyl CoA pyruvate carboxyltransferase | (S)-Methylmalonyl Coenzyme A + Pyruvate <-> Oxaloacetate + Propionyl-CoA | cytosol | - | Eggerthella_lenta_A2_CDS_1572_CDS or Eggerthella_lenta_A2_CDS_1572 | -

Genes: Eggerthella_lenta_A2_CDS_2425_CDS, Eggerthella_lenta_A2_CDS_2425, Eggerthella_lenta_A2_CDS_2876, Eggerthella_lenta_A2_CDS_40, Eggerthella_lenta_A2_CDS_1704_CDS, Eggerthella_lenta_A2_CDS_1739, Eggerthella_lenta_A2_CDS_2876_CDS, Eggerthella_lenta_A2_CDS_1739_CDS, Eggerthella_lenta_A2_CDS_40_CDS, Eggerthella_lenta_A2_CDS_1704, Eggerthella_lenta_A2_CDS_1572_CDS, Eggerthella_lenta_A2_CDS_1572, Eggerthella_lenta_A2_CDS_2001_CDS, Eggerthella_lenta_A2_CDS_2001

Subsystem: Propanoate metabolism